Valine, leucine and isoleucine degradation in Acinetobacter baylyi ADP1
Subsystem of Acinetobacter_sp._ADP1_SEED_model (yw595/SEED), a genome-scale metabolic model of Acinetobacter baylyi ADP1. It holds 3 reactions and 2 genes.
The model file names no subsystems; reactions are grouped by the subsystem or pathway that their identifiers have in BiGG, VMH, KEGG or MetaCyc, so a group may be only a fragment of its pathway.

reaction | equation | compartment | EC | gene rule | PMID
rxn01575: L-Isoleucine:2-oxoglutarate aminotransferase | 2-Oxoglutarate + L-Isoleucine <-> L-Glutamate + 3MOP | cytosol | 2.6.1.42 | peg.134 | -
rxn00806: L-Leucine:2-oxoglutarate aminotransferase | 2-Oxoglutarate + L-Leucine <-> L-Glutamate + 4MOP | cytosol | 2.6.1.6 | (peg.87) or (peg.134) | -
rxn00903: L-Valine:2-oxoglutarate aminotransferase | 2-Oxoglutarate + L-Valine <-> L-Glutamate + 3-Methyl-2-oxobutanoate | cytosol | 2.6.1.6 | peg.134 | -